ARGSYN-SUCC-PWY in an organism or community that the file does not name
Subsystem of PC (cumbof/muODE), a genome-scale metabolic model of an organism or community that the file does not name. It holds 8 reactions and 7 genes.

1. hydrogen-carbonate:L-glutamine amido-ligase (ADP-forming, carbamate-phosphorylating), EC 6.3.5.5
   H2O + 2 ATP + L-Glutamine + H2CO3 => 2 H+ + 2 ADP + Phosphate + L-Glutamate + Carbamoylphosphate  (cytosol)
   Genes: (CP102288_1_1362 or CP102288_1_228) and CP102288_1_1363
   KEGG R00575; MetaNetX MNXR96485

2. N2-succinyl-L-ornithine:2-oxoglutarate 5-aminotransferase, EC 2.6.1.81
   2-Oxoglutarate + N2-Succinyl-L-ornithine <=> L-Glutamate + N-Succinyl-L-glutamate 5-semialdehyde  (cytosol)
   Genes: CP102288_1_2682
   KEGG R04217; MetaNetX MNXR104477

3. Synthesis of N-succinyl-L-Glutamate 5-semialdehyde (pseudo)
   ATP + NADPH + L-Glutamate + Succinyl-CoA => ADP + Phosphate + NADP + CoA + N-Succinyl-L-glutamate 5-semialdehyde  (cytosol)

4. carbamoyl-phosphate:N2-succinyl-L-ornithine carbamoyltransferase, EC 2.1.3.11
   H+ + Carbamoylphosphate + N2-Succinyl-L-ornithine <=> Phosphate + N-Succinyl-L-citrulline  (cytosol)
   Genes: CP102288_1_2660
   KEGG R08937; MetaNetX MNXR112428

5. N-succinyl-L-Citrulline desuccinylase (putative)
   H2O + N-Succinyl-L-citrulline => 2 H+ + Citrulline + Succinate  (cytosol)

6. L-Citrulline:L-aspartate ligase (AMP-forming), EC 6.3.4.5
   ATP + L-Aspartate + Citrulline => 2 H+ + AMP + PPi + L-Argininosuccinate  (cytosol)
   Genes: CP102288_1_2684
   MetaNetX MNXR95949

7. 2-(Nomega-L-arginino)succinate arginine-lyase (fumarate-forming), EC 4.3.2.1
   L-Argininosuccinate <=> Fumarate + L-Arginine  (cytosol)
   Genes: CP102288_1_2236
   MetaNetX MNXR95948

8. rxn07456, EC 6.3.5.5
   2 ATP + NH3 + H2CO3 => 2 H+ + 2 ADP + Phosphate + Carbamoylphosphate  (cytosol)
   Genes: (CP102288_1_1362 or CP102288_1_228) and CP102288_1_1363
   KEGG R07641; MetaNetX MNXR96486